One subsystem of Bacteroides sp. 2_1_22 (cgj-tang/MAMBO_MCMC_run), a genome-scale metabolic model of Bacteroides sp.: 3 reactions and 4 genes.
The model file names no subsystems; reactions are grouped by the subsystem or pathway that their identifiers have in BiGG, VMH, KEGG or MetaCyc, so a group may be only a fragment of its pathway.

1. L-ribulose-5-phosphate 3-epimerase, EC 5.1.3.22, 5.-.-.-
   L-Ribulose 5-phosphate <-> L-Xylulose 5-phosphate  (cytosol)
   Genes: 469588.3.peg.3168

2. Rhamnulokinase, EC 2.7.1.5
   ATP + L-xylulose <-> ADP + H+ + L-Xylulose 1-phosphate  (cytosol)
   Genes: 0000000.0.peg.1025

3. UDPglucoseNAD+ oxidoreductase, EC 1.1.1.22
   H2O + 2 NAD+ + UDPglucose <-> 3 H+ + 2 NADH + UDP-D-glucuronate  (cytosol)
   Genes: 0000000.0.peg.2038 or 0000000.0.peg.2116

Subsystem: Pentose and glucuronate interconversions